One subsystem of GCA_000024265.1 (dienerlab/2026_strain_course), a genome-scale metabolic model of an organism or community that the file does not name: 23 reactions and 4 genes.

1. ATP:acetate phosphotransferase, EC 2.7.2.1
   ATP + Acetate <=> ADP + Acetylphosphate  (cytosol)
   Genes: CP001726_1_1725
   KEGG R00315; MetaNetX MNXR95269

2. Ethanol:NAD+ oxidoreductase, EC 1.1.1.1
   NAD + Ethanol <=> H+ + NADH + Acetaldehyde  (cytosol)
   Genes: CP001726_1_2472
   KEGG R00754; MetaNetX MNXR95725

3. propanoyl-CoA:phosphate propanoyltransferase, EC 2.3.1.222
   Phosphate + Propionyl-CoA <=> CoA + Propionyl phosphate  (cytosol)
   Genes: CP001726_1_1724
   KEGG R00921; MetaNetX MNXR102416

4. ATP:propanoate phosphotransferase, EC 2.7.2.15, 2.7.2.1
   ATP + Propionate <=> ADP + Propionyl phosphate  (cytosol)
   Genes: CP001726_1_1725
   KEGG R01353; MetaNetX MNXR106946

5. Glycerol:NAD+ oxidoreductase, EC 1.1.1.21
   NAD + Glycerol <=> H+ + NADH + D-Glyceraldehyde  (cytosol)
   Genes: CP001726_1_1695 or CP001726_1_2472
   KEGG R01036; MetaNetX MNXR95709

6. ATP:butanoate 1-phosphotransferase, EC 2.7.2.7, 2.7.2.1, 2.7.2.15, 2.7.2.14
   ATP + Butyrate <=> ADP + Butanoylphosphate  (cytosol)
   Genes: CP001726_1_1725
   KEGG R01688; MetaNetX MNXR107122

7. Retinol:NAD+ oxidoreductase, EC 1.1.1.1
   NAD + Retinol <=> H+ + NADH + Retinal  (cytosol)
   Genes: CP001726_1_2472
   KEGG R02124; MetaNetX MNXR103439

8. (R)-Mevalonate:NAD+ oxidoreductase, EC 1.1.1.1
   NADH + Mevaldate => NAD + Mevalonic acid  (cytosol)
   Genes: CP001726_1_2472
   KEGG R02246; MetaNetX MNXR107403

9. Propane-1,3-diol:NAD+ 1-oxidoreductase, EC 1.1.1.202
   H+ + NADH + Propanal <=> NAD + Optal  (cytosol)
   Genes: CP001726_1_2472
   KEGG R02377; MetaNetX MNXR95727

10. Phenylethylalcohol:NAD+ oxidoreductase, EC 1.1.1.1
   NAD + 2-phenylethanol <=> H+ + NADH + alpha-Tolualdehyde  (cytosol)
   Genes: CP001726_1_2472
   KEGG R02611; MetaNetX MNXR95722

11. ATP:branched-chain-fatty-acid 1-phosphotransferase, EC 2.7.2.7, 2.7.2.1, 2.7.2.15, 2.7.2.14
   H+ + ATP + Isobutyrate <=> ADP + 2-Methylpropionyl phosphate  (cytosol)
   Genes: CP001726_1_1725
   KEGG R04002; MetaNetX MNXR108581

12. 4-Hydroxyphenylethanol:NAD+ oxidoreductase, EC 1.1.1.1
   NAD + Tyrosol <=> H+ + NADH + 4-Hydroxyphenylacetaldehyde  (cytosol)
   Genes: CP001726_1_2472
   KEGG R04304; MetaNetX MNXR108795

13. rxn03282, EC 1.1.1.1
   NAD + 5beta-Cholestane-3alpha,7alpha,26-triol <=> H+ + NADH + 3alpha,7alpha-Dihydroxy-5beta-cholestan-26-al  (cytosol)
   Genes: CP001726_1_2472
   KEGG R04805; MetaNetX MNXR109129

14. 3,4-Dihydroxyphenylethyleneglycol:NAD+ oxidoreductase, EC 1.1.1.1
   NAD + 3,4-Dihydroxyphenylethyleneglycol <=> H+ + NADH + 3,4-Dihydroxymandelaldehyde  (cytosol)
   Genes: CP001726_1_2472
   KEGG R04880; MetaNetX MNXR94833

15. 3-Methylbutanol:NAD(P) oxidoreductase, EC 1.1.1.1
   NAD + Isoamyl alcohol <=> H+ + NADH + 3-Methylbutanal  (cytosol)
   Genes: CP001726_1_2472
   MetaNetX MNXR95720

16. 1-hydroxymethylnaphthalene:NAD+ oxidoreductase, EC 1.1.1.1
   NAD + 1-Naphthalenemethanol <=> H+ + NADH + 1-Naphthaldehyde  (cytosol)
   Genes: CP001726_1_2472
   KEGG R06917; MetaNetX MNXR110642

17. (2-naphthyl)methanol:NAD+ oxidoreductase, EC 1.1.1.1
   NAD + (2-Naphthyl)methanol <=> H+ + NADH + 2-Naphthaldehyde  (cytosol)
   Genes: CP001726_1_2472
   KEGG R06927; MetaNetX MNXR110652

18. Trichloroethanol:NAD+ oxidoreductase, EC 1.1.1.1
   H+ + NADH + Chloral hydrate => H2O + NAD + Trichloroethanol  (cytosol)
   Genes: CP001726_1_2472
   KEGG R07105; MetaNetX MNXR110813

19. alcophosphamide:NAD+ oxidoreductase, EC 1.1.1.1
   H+ + NADH + Aldophosphamide <=> NAD + Alcophosphamide  (cytosol)
   Genes: CP001726_1_2472
   KEGG R08281; MetaNetX MNXR111836

20. 2-phenyl-1,3-propanediol monocarbamate:NAD+ oxidoreductase, EC 1.1.1.1
   NAD + 2-Phenyl-1,3-propanediol monocarbamate <=> H+ + NADH + 3-Carbamoyl-2-phenylpropionaldehyde  (cytosol)
   Genes: CP001726_1_2472
   KEGG R08306; MetaNetX MNXR111858

21. 4-hydroxy-5-phenyltetrahydro-1,3-oxazin-2-one:NAD+ oxidoreductase, EC 1.1.1.1
   NAD + 4-Hydroxy-5-phenyltetrahydro-1,3-oxazin-2-one <=> H+ + NADH + 5-Phenyl-1,3-oxazinane-2,4-dione  (cytosol)
   Genes: CP001726_1_2472
   KEGG R08310; MetaNetX MNXR111862

22. trans-3-Chloro-2-propene-1-ol:NAD+ oxidoreductase, EC 1.1.1.1
   NAD + trans-3-Chloro-2-propene-1-ol <=> H+ + NADH + 3-Chloroallyl aldehyde  (cytosol)
   Genes: CP001726_1_2472
   KEGG R05233; MetaNetX MNXR109409

23. cis-3-Chloro-2-propene-1-ol:NAD+ oxidoreductase, EC 1.1.1.1
   NAD + cis-3-Chloro-2-propene-1-ol <=> H+ + NADH + cis-3-Chloroallyl aldehyde  (cytosol)
   Genes: CP001726_1_2472
   KEGG R05234; MetaNetX MNXR109410

Subsystem: (S)-propane-1,2-diol degradation